Transport, solvent extrusion in an organism or community that the file does not name
Subsystem of SRR9275397.asm1 (Gibbons-Lab/2021_microbiome_course_data), a genome-scale metabolic model of an organism or community that the file does not name. It holds 17 reactions and 7 genes.
The model file names no subsystems; reactions are grouped by the subsystem or pathway that their identifiers have in BiGG, VMH, KEGG or MetaCyc, so a group may be only a fragment of its pathway.

1. Ampicilin  transport out via proton antiport TtgABC system  cytoplasmexternal (APCt5)
   Ampicillin [cytosol] + H+ [periplasm] => Ampicillin [extracellular space] + H+ [cytosol]
   Genes: k141_87_6 or (k141_46_15 and k141_92_11 and k141_92_12)

2. Ampicilin  transport out via proton antiport TtgABC system  periplasmexternal (APCt6)
   Ampicillin [periplasm] + H+ [periplasm] => Ampicillin [extracellular space] + H+ [cytosol]
   Genes: k141_87_6 or (k141_46_15 and k141_92_11 and k141_92_12)

3. Chloramphenicol extrusion (CMt2ex)
   Chloramphenicol [cytosol] + H+ [periplasm] => Chloramphenicol [extracellular space] + H+ [cytosol]
   Genes: k141_87_6 or (k141_46_15 and k141_92_11 and k141_92_12)

4. Chloramphenicol extrusion via ABC system (CMtexabc)
   ATP [cytosol] + Chloramphenicol [cytosol] + H2O [cytosol] => ADP [cytosol] + Chloramphenicol [extracellular space] + H+ [cytosol] + Phosphate [cytosol]
   Genes: k141_26_102

5. Formaldehyde extrusion pump (FALDep)
   Formaldehyde [cytosol] + H+ [periplasm] => Formaldehyde [extracellular space] + H+ [cytosol]
   Genes: k141_46_15 and k141_59_52 and k141_92_12

6. Formaldehyde extrusion  pp (FALDtpp2)
   Formaldehyde [cytosol] + H+ [periplasm] => Formaldehyde [periplasm] + H+ [cytosol]
   Genes: k141_55_49

7. Indole 3 acetic acid export  periplasm (IND3ACtpp)
   H+ [periplasm] + Indole 3 acetate [cytosol] => H+ [cytosol] + Indole 3 acetate [periplasm]

8. Indole transport out via proton antiport  cytosolexternal (INDOLEt5)
   H+ [periplasm] + Indole [cytosol] => H+ [cytosol] + Indole [extracellular space]
   Genes: k141_87_6 or (k141_46_15 and k141_92_11 and k141_92_12)

9. Indole transport out via proton antiport  periplasmexternal (INDOLEt6)
   H+ [periplasm] + Indole [periplasm] => H+ [cytosol] + Indole [extracellular space]
   Genes: k141_87_6 or (k141_46_15 and k141_92_11 and k141_92_12)

10. M xylene  transport out via proton antiport  cytosolexternal (MXYLt5)
   H+ [periplasm] + M-Xylene [cytosol] => H+ [cytosol] + M-Xylene [extracellular space]
   Genes: k141_87_6 or (k141_46_15 and k141_92_11 and k141_92_12)

11. M xylene transport out via proton antiport  periplasmexternal (MXYLt6)
   H+ [periplasm] + M-Xylene [periplasm] => H+ [cytosol] + M-Xylene [extracellular space]
   Genes: k141_87_6 or (k141_46_15 and k141_92_11 and k141_92_12)

12. Phenylethanol extrusiont via ABC system (PEALtabc)
   ATP [cytosol] + H2O [cytosol] + Phenylethyl alcohol [cytosol] => ADP [cytosol] + H+ [cytosol] + Phenylethyl alcohol [extracellular space] + Phosphate [cytosol]
   Genes: k141_26_102

13. P xylene  transport out via proton antiport  cytosolexternal (PXYLt5)
   H+ [periplasm] + P-methyltoluene [cytosol] => H+ [cytosol] + P-methyltoluene [extracellular space]
   Genes: k141_87_6 or (k141_46_15 and k141_92_11 and k141_92_12)

14. P xylene transport out via proton antiport  periplasmexternal (PXYLt6)
   H+ [periplasm] + P-methyltoluene [periplasm] => H+ [cytosol] + P-methyltoluene [extracellular space]
   Genes: k141_87_6 or (k141_46_15 and k141_92_11 and k141_92_12)

15. Toluene  transport out via proton antiport  cytosolexternal (TOLt5)
   H+ [periplasm] + Toluene [cytosol] => H+ [cytosol] + Toluene [extracellular space]
   Genes: k141_87_6 or (k141_46_15 and k141_92_11 and k141_92_12)

16. Toluene transport out via proton antiport  periplasmexternal (TOLt6)
   H+ [periplasm] + Toluene [periplasm] => H+ [cytosol] + Toluene [extracellular space]
   Genes: k141_87_6 or (k141_46_15 and k141_92_11 and k141_92_12)

17. Tetracycline transport via TtgABC  system (TTRCYCt5)
   H+ [periplasm] + Tetracycline [cytosol] => H+ [cytosol] + Tetracycline [extracellular space]
   Genes: k141_87_6 or (k141_46_15 and k141_92_11 and k141_92_12)